One subsystem of Dialister invisus DSM 15470 (cgj-tang/MAMBO_MCMC_run), a genome-scale metabolic model of Dialister invisus DSM 15470: 4 reactions and 3 genes.
The model file names no subsystems; reactions are grouped by the subsystem or pathway that their identifiers have in BiGG, VMH, KEGG or MetaCyc, so a group may be only a fragment of its pathway.

reaction | equation | compartment | EC | gene rule | PMID
glutamine synthetase | ATP + L-glutamate(1-) + Ammonium -> ADP + L-glutamine + H+ + phosphate | cytosol | 6.3.1.2 | 592028.3.peg.298 [g191] | -
glutaminase | L-glutamine + H2O -> L-glutamate(1-) + Ammonium | cytosol | 3.5.1.2 | g.2571.peg.1159 [g197] | -
glutamate dehydrogenase (NAD) | L-glutamate(1-) + H2O + NAD+ -> 2-Oxoglutarate + H+ + NADH + Ammonium | cytosol | 1.4.1.4 | 592028.3.peg.1894 [g195] | -
glutamate dehydrogenase (NADP) | L-glutamate(1-) + H2O + NADP+ <-> 2-Oxoglutarate + H+ + NADPH + Ammonium | cytosol | 1.4.1.4 | 592028.3.peg.1894 [g195] | -

Subsystem: Glutamate metabolism